Histidine metabolism in Sulfurihydrogenibium azorense (strain Az-Fu1 / DSM 15241 / OCM 825)
Subsystem of Path2Models BMID000000140214, a genome-scale metabolic model of Sulfurihydrogenibium azorense (strain Az-Fu1 / DSM 15241 / OCM 825). It holds 10 reactions and 18 genes.
The model assigns no subsystems; reactions are grouped by the KEGG pathway of their KEGG reaction, so a group may be only a fragment of its pathway. Arrows are two-way because the pipeline did not curate directions.

- ATP + 5-phosphoribosyl diphosphate <-> diphosphate(3-) + 1-(5-phospho-D-ribosyl)-ATP in the intracellular. 1-(5-phospho-D-ribosyl)-ATP:diphosphate phospho-alpha-D-ribosyl-transferase (EC 2.4.2.17), encoded by SULAZ_0398 or SULAZ_0588 or MetaCyc_GHRE_396_MONOMER.
- H(+) + diphosphate(3-) + 1-(5-phosphoribosyl)-5'-AMP <-> 1-(5-phospho-D-ribosyl)-ATP + H2O in the intracellular. Phosphoribosyl-ATP pyrophosphohydrolase (EC 3.6.1.31), encoded by SULAZ_0326 or MetaCyc_GHRE_324_MONOMER.
- 3-(imidazol-4-yl)-2-oxopropyl phosphate(2-) + L-glutamate <-> L-histidinol phosphate(1-) + 2-oxoglutarate in the intracellular. 5-Amino-2-oxopentanoate:2-oxoglutarate aminotransferase (EC 2.6.1.9), encoded by SULAZ_1128 or MetaCyc_GHRE_1127_MONOMER.
- L-histidinol(1+) + phosphate <-> L-histidinol phosphate(1-) + H2O in the intracellular. L-Histidinol-phosphate phosphohydrolase (EC 3.1.3.15), encoded by MetaCyc_GHRE_97_MONOMER.
- 3-(imidazol-4-yl)-2-oxopropyl phosphate(2-) + H2O <-> D-erythro-1-(imidazol-4-yl)glycerol 3-phosphate(2-) in the intracellular. D-erythro-1-(Imidazol-4-yl)glycerol 3-phosphate hydro-lyase (EC 4.2.1.19), encoded by SULAZ_0964 or MetaCyc_GHRE_963_MONOMER.
- H(+) + D-erythro-1-(imidazol-4-yl)glycerol 3-phosphate(2-) + 5-amino-1-(5-phospho-D-ribosyl)imidazole-4-carboxamide(2-) + L-glutamate <-> 5-[(5-phospho-1-deoxy-D-ribulos-1-ylimino)methylamino]-1-(5-phospho-D-ribosyl)imidazole-4-carboxamide + L-glutamine zwitterion in the intracellular. R04558 (EC 2.4.2.-, 4.1.3.-), encoded by SULAZ_1487 or SULAZ_0383 or MetaCyc_GHRE_381_MONOMER or MetaCyc_GHRE_1484_MONOMER.
- 1-(5-phospho-D-ribosyl)-5-[(5-phospho-D-ribosylamino)methylideneamino]imidazole-4-carboxamide(4-) <-> 5-[(5-phospho-1-deoxy-D-ribulos-1-ylimino)methylamino]-1-(5-phospho-D-ribosyl)imidazole-4-carboxamide in the intracellular. N-(5'-Phospho-D-ribosylformimino)-5-amino-1- (5''-phospho-D-ribosyl)-4-imidazolecarboxamide ketol-isomerase (EC 5.3.1.16), encoded by SULAZ_0090 or MetaCyc_GHRE_88_MONOMER.
- 1-(5-phospho-D-ribosyl)-5-[(5-phospho-D-ribosylamino)methylideneamino]imidazole-4-carboxamide(4-) <-> 1-(5-phosphoribosyl)-5'-AMP + H2O in the intracellular. 1-(5-phospho-D-ribosyl)-AMP 1,6-hydrolase (EC 3.5.4.19), encoded by SULAZ_0326 or MetaCyc_GHRE_324_MONOMER.
- H2O + L-histidinal + NAD(+) <-> 2 H(+) + NADH(2-) + L-histidine zwitterion in the intracellular. L-histidinal:NAD+ oxidoreductase (EC 1.1.1.23), encoded by SULAZ_1021 or MetaCyc_GHRE_1020_MONOMER.
- H(+) + NADH(2-) + L-histidinal <-> L-histidinol(1+) + NAD(+) in the intracellular. L-Histidinol:NAD+ oxidoreductase (EC 1.1.1.23), encoded by SULAZ_1021 or MetaCyc_GHRE_1020_MONOMER.

Genes: SULAZ_0398, SULAZ_0588, MetaCyc_GHRE_396_MONOMER, SULAZ_1021, MetaCyc_GHRE_1020_MONOMER, SULAZ_1128, MetaCyc_GHRE_1127_MONOMER, SULAZ_0964, MetaCyc_GHRE_963_MONOMER, SULAZ_0090, MetaCyc_GHRE_88_MONOMER, SULAZ_0326, MetaCyc_GHRE_324_MONOMER, SULAZ_1487, SULAZ_0383, MetaCyc_GHRE_381_MONOMER, MetaCyc_GHRE_1484_MONOMER, MetaCyc_GHRE_97_MONOMER